glycerol degradation to butanol in Roseburia inulinivorans DSM 16841
Subsystem of Generated by homology with MetaCyc database (JunGeng/Microbiota-D3), a genome-scale metabolic model of Roseburia inulinivorans DSM 16841. It holds 6 reactions and 6 genes.

1. glyceraldehyde-3-phosphate dehydrogenase;NAD-dependent glyceraldehyde-3-phosphate dehydrogenase;NAD+-dependent glyceraldehyde-3-phosphate dehydrogenase;glyceraldehyde 3-phosphate dehydrogenase (GAPOXNPHOSPHN-RXN), EC 1.2.1.12
   D-glyceraldehyde 3-phosphate + NAD+ + phosphate <=> 3-phospho-D-glyceroyl-phosphate + NADH + H+  (system)
   Genes: gap [WP_007886419.1]
   Rhea 10303; KEGG R01061

2. phosphoglycerate kinase;3-phosphoglycerate kinase (PHOSGLYPHOS-RXN), EC 2.7.2.3
   ATP + 3-phospho-D-glycerate <=> ADP + 3-phospho-D-glyceroyl-phosphate  (system)
   Genes: LK408_RS01290 [WP_007886418.1]
   Rhea 14804; KEGG R01512

3. 2,3-bisphosphoglycerate-independent phosphoglycerate mutase;2,3-bisphosphoglycerate-dependent phosphoglycerate mutase;cofactor-independent phosphoglycerate mutase (3PGAREARR-RXN), EC 5.4.2.12
   2-phospho-D-glycerate <=> 3-phospho-D-glycerate  (system)
   Genes: gpmI [WP_007886415.1]
   Rhea 15904; KEGG R01518

4. enolase;phosphoglycerate enolase;phosphopyruvate hydratase (2PGADEHYDRAT-RXN), EC 4.2.1.11
   2-phospho-D-glycerate <=> phosphoenolpyruvate + H2O  (system)
   Genes: eno [WP_007883347.1]
   Rhea 10167; KEGG R00658

5. pyruvate kinase (PEPDEPHOS-RXN), EC 2.7.1.40
   ADP + phosphoenolpyruvate + H+ => ATP + pyruvate  (system)
   Genes: pyk [WP_044929021.1]
   Rhea 18157; KEGG R00200

6. triose phosphate isomerase;D-glyceraldehyde-3-phosphate aldose-ketose-isomerase;triosephosphate isomerase;triose-phosphate isomerase (TRIOSEPISOMERIZATION-RXN), EC 5.3.1.1
   D-glyceraldehyde 3-phosphate <=> glycerone phosphate  (system)
   Genes: tpiA [WP_007886417.1]
   Rhea 18588; KEGG R01015

Genes: gap, gpmI, eno, tpiA, LK408_RS01290, pyk